Tyrosine metabolism in Saccharomyces cerevisiae S288C
Subsystem of Model Exported from COBRA Toolbox (hongzhonglu/yeast_GEM_multi_omics_analysis), a genome-scale metabolic model of Saccharomyces cerevisiae S288C. It holds 10 reactions and 7 genes.

reaction | equation | compartment | EC | gene rule | PMID
r_0186: aldehyde dehydrogenase (tryptophol, NAD) | H+ + indol-3-ylacetaldehyde + NADH -> NAD + tryptophol | cytoplasm | - | ADH5 or SFA1 or ADH1 | -
r_0187: aldehyde dehydrogenase (tryptophol, NAD) | H+ + indol-3-ylacetaldehyde + NADH -> NAD + tryptophol | cytoplasm | - | ADH4 or ADH3 | -
r_0443: formaldehyde dehydrogenase | formaldehyde + glutathione + NAD -> H+ + NADH + S-formylglutathione | cytoplasm | - | SFA1 | -
r_1063: tyrosine transaminase | 3-(4-hydroxyphenyl)pyruvate + L-glutamate <-> 2-oxoglutarate + L-tyrosine | cytoplasm | - | ARO8 | -
r_1065: tyrosine transaminase | 3-(4-hydroxyphenyl)pyruvate + L-glutamate -> 2-oxoglutarate + L-tyrosine | cytoplasm | - | AAT2 | -
r_4368: acid phosphatase / phosphotransferase | H2O + O(4)-phospho-L-tyrosine -> L-tyrosine + phosphate | cytoplasm | - | - | -
r_4485: 4-Hydroxyphenylpyruvate:oxygen oxidoreductase (hydroxylating,decarboxylating) | 3-(4-hydroxyphenyl)pyruvate + oxygen -> carbon dioxide + homogentisate | cytoplasm | - | - | -
r_4486: Homogentisate:oxygen 1,2-oxidoreductase (decyclizing) | oxygen + homogentisate -> H+ + 4-maleylacetoacetate | cytoplasm | - | - | -
r_4487: 4-Maleylacetoacetate cis-trans-isomerase | 4-maleylacetoacetate -> 4-fumarylacetoacetate | cytoplasm | - | - | -
r_4488: 4-fumarylacetoacetate fumarylhydrolase | H2O + 4-fumarylacetoacetate -> fumarate + H+ + acetoacetate | cytoplasm | - | - | -